Streptomycin biosynthesis in Marivirga tractuosa DSM 4126
Subsystem of KBase model GCF_000183425.1, a genome-scale metabolic model of Marivirga tractuosa DSM 4126. It holds 7 reactions and 10 genes.
The model file names no subsystems; reactions are grouped by the subsystem or pathway that their identifiers have in BiGG, VMH, KEGG or MetaCyc, so a group may be only a fragment of its pathway.

1. dTTP:alpha-D-glucose-1-phosphate thymidylyltransferase (rxn01675_c0), EC 2.7.7.24
   Glucose-1-phosphate + TTP <=> PPi + dTDPglucose  (cytosol)
   Genes: FTRAC_RS13085 and FTRAC_RS16630 and FTRAC_RS12450
   KEGG R02328

2. dTDPglucose 4,6-hydro-lyase (rxn01997_c0), EC 4.2.1.46
   dTDPglucose => H2O + dTDP-4-oxo-6-deoxy-D-glucose  (cytosol)
   Genes: FTRAC_RS12445 and FTRAC_RS13320
   KEGG R06513

3. dTDP-4-dehydro-6-deoxy-D-glucose 3,5-epimerase (rxn02000_c0), EC 5.1.3.13
   dTDP-4-oxo-6-deoxy-D-glucose <=> dTDP-4-oxo-L-rhamnose  (cytosol)
   Genes: FTRAC_RS12435
   KEGG R06514

4. dTDP-6-deoxy-L-mannose:NADP+ 4-oxidoreductase (rxn02003_c0), EC 1.1.1.133
   NADP + dTDP-rhamnose <=> NADPH + H+ + dTDP-4-oxo-L-rhamnose  (cytosol)
   Genes: FTRAC_RS13845
   KEGG R02777

5. 1D-myo-Inositol 3-phosphate phosphohydrolase (rxn00883_c0), EC 3.1.3.25
   H2O + Inositol 3-phosphate => Phosphate + L-Inositol  (cytosol)
   Genes: FTRAC_RS10025
   KEGG R01187

6. myo-Inositol:NAD+ 2-oxidoreductase (rxn00879_c0), EC 1.1.1.18
   NAD + L-Inositol <=> NADH + H+ + 2-Inosose  (cytosol)
   Genes: FTRAC_RS04620
   KEGG R01183

7. ATP:D-glucose 6-phosphotransferase (rxn00216_c0), EC 2.7.1.1, 2.7.1.2
   ATP + D-Glucose <=> ADP + H+ + D-glucose-6-phosphate  (cytosol)
   Genes: FTRAC_RS15430
   KEGG R00299

Genes: FTRAC_RS12435, FTRAC_RS12445, FTRAC_RS13320, FTRAC_RS04620, FTRAC_RS13085, FTRAC_RS16630, FTRAC_RS12450, FTRAC_RS10025, FTRAC_RS15430, FTRAC_RS13845